Gut microbiome atlas model msp_1155: Reactions with no subsystem (part 2 of 3)
Organism: Bifidobacterium angulatum (metagenomic species pangenome msp_1155)
454 reactions.

142. Phenol sulfate sulfohydrolase (rxn00925), EC 3.1.6.1
   H2O + Arylsulfate => Sulfate + H+ + Phenol  (cytosol)

143. S-(5-deoxy-D-ribos-5-yl)-L-homocysteine homocysteine-lyase (rxn00955), EC 4.4.1.21
   H2O + S-Ribosylhomocysteine => D-Ribose + Homocysteine  (cytosol)

144. N-D-ribosylpurine ribohydrolase (rxn01683), EC 3.2.2.1
   H2O + Nebularine <=> D-Ribose + Purine  (cytosol)

145. Purine nucleoside:orthophosphate ribosyltransferase (rxn01684), EC 2.4.2.1
   Phosphate + H+ + Nebularine <=> Purine + Ribose 1-phosphate  (cytosol)

146. citrate hydro-lyase (rxn00973), EC 4.2.1.3
   Citrate <=> Isocitrate  (cytosol)

147. Lactose 6-phosphate galactohydrolase (rxn01228), EC 3.2.1.23
   H2O + Lactose-6-phosphate => Phosphate + H+ + LACT  (cytosol)

148. Lactose galactohydrolase (rxn00816), EC 3.2.1.108, 3.2.1.23
   H2O + LACT => D-Glucose + Galactose  (cytosol)

149. xylose isomerase (rxn00223), EC 5.3.1.5
   D-Glucose <=> D-Fructose  (cytosol)

150. ATP:D-fructose 6-phosphotransferase (rxn00547), EC 2.7.1.1, 2.7.1.4
   ATP + D-Fructose => ADP + D-fructose-6-phosphate  (cytosol)

151. Amylomaltase (maltohexaose) (rxn08129), EC 2.4.1.25
   Maltose + Maltohexaose <=> D-Glucose + Maltoheptaose  (cytosol)

152. D-glucose O-acetyltransferase (rxn08607), EC 2.3.1.79
   Acetyl-CoA + D-Glucose => CoA + 6-Acetyl-D-glucose  (cytosol)

153. Glucokinase (rxn09502), EC 2.7.1.2
   ATP + D-Glucose => ADP + beta-D-Glucose 6-phosphate  (cytosol)

154. beta-glucosidase (methyl-alpha-D-glucoside) (rxn09978), EC 3.2.1.21
   H2O + alpha-Methyl-D-glucoside <=> D-Glucose + Methanol  (cytosol)

155. beta-glucosidase (rxn09979), EC 3.2.1.21
   H2O + beta-Methylglucoside <=> D-Glucose + Methanol  (cytosol)

156. Protein-L-glutamate-O4-methyl-ester acylhydrolase (rxn06196), EC 3.1.1.61
   H2O + Protein glutamate methyl ester <=> H+ + Methanol + Protein glutamate  (cytosol)

157. S-Adenosyl-L-methionine:protein-L-glutamate O-methyltransferase (rxn06195), EC 2.1.1.80
   S-Adenosyl-L-methionine + Protein glutamate => S-Adenosyl-homocysteine + Protein glutamate methyl ester  (cytosol)

158. S-Adenosyl-L-methionine:uroporphyrin-III C-methyltransferase (rxn02776), EC 2.1.1.107
   2 S-Adenosyl-L-methionine + 2 H+ + Uroporphyrin III <=> 2 S-Adenosyl-homocysteine + Sirohydrochlorin  (cytosol)

159. uroporphyrinogen methyltransferase (rxn09557), EC 2.1.1.107
   2 S-Adenosyl-L-methionine + UroporphyrinogenIII <=> 2 S-Adenosyl-homocysteine + 4 H+ + Sirohydrochlorin  (cytosol)

160. sirohydrochlorin ferrochelatase (rxn12221)
   Fe2+ + Sirohydrochlorin <=> 2 H+ + Siroheme  (cytosol)

161. aldose-1-epimerase (rxn08582), EC 5.1.3.3
   beta D-Galactose <=> Galactose  (cytosol)

162. butanoate:NAD+ delta2-oxidoreductase (rxn01237), EC 1.3.1.31
   NADH + H+ + 2-Butenoate => NAD + Butyrate  (cytosol)

163. Dihydrolipoamide:NAD+ oxidoreductase (rxn01241), EC 1.8.1.4
   NAD + Dihydrolipoamide <=> NADH + H+ + Lipoamide  (cytosol)

164. Isomaltose 6-alpha-D-glucanohydrolase (rxn01259), EC 3.2.1.10
   H2O + Brachiose => 2 D-Glucose  (cytosol)

165. N-Acyl-O-acetylneuraminate O-acetylesterase (rxn01321), EC 3.1.1.53
   H2O + N-Acetyl-O-acetylneuraminate => Acetate + H+ + Neu5Ac  (cytosol)

166. N-Sulfo-D-glucosamine sulfohydrolase (rxn01441), EC 3.10.1.1
   H2O + N-Sulfo-D-glucosamine => Sulfate + GLUM  (cytosol)

167. Pyrimidine-5'-nucleotide phosphoribo(deoxyribo)hydrolase (rxn01562), EC 3.2.2.10
   H2O + Pyrimidine 5'-nucleotide => 3 H+ + ribose-5-phosphate + Pyrimidine  (cytosol)

168. Shikimate:NADP+ 5-oxidoreductase (rxn01741), EC 1.1.1.25
   NADPH + H+ + 5-Dehydroshikimate => NADP + Shikimate  (cytosol)

169. dTDP-4-acetamido-4,6-dideoxy-D-glucose:2-oxoglutarate (rxn01998), EC 2.6.1.33
   CoA + 2-Oxoglutarate + H+ + dTDP-4-acetamido-4,6-dideoxy-D-glucose <=> Acetyl-CoA + L-Glutamate + dTDP-4-oxo-6-deoxy-D-glucose  (cytosol)

170. Acetyl-CoA:maltose O-acetyltransferase (rxn01133), EC 2.3.1.79
   Acetyl-CoA + Maltose => CoA + Acetyl-maltose  (cytosol)

171. Acyl-CoA:beta-D-galactoside 6-acetyltransferase (rxn06190), EC 2.3.1.18
   Acetyl-CoA + beta-D-Galactoside => CoA + 6-Acetyl-beta-D-galactoside  (cytosol)

172. Spermidine acetyltransferase (N8) (rxn09265), EC 2.3.1.57
   Acetyl-CoA + Spermidine => CoA + H+ + N8-Acetylspermidine  (cytosol)

173. Spermidine acetyltransferase (spermine) (rxn09949), EC 2.3.1.57
   2 Acetyl-CoA + Spermine => 2 CoA + 2 H+ + N1,N12-Diacetylspermine  (cytosol)

174. acetyl-CoA:phosphinothricin N-acetyltransferase (rxn14279), EC 2.3.1.183
   Acetyl-CoA + Phosphinothricin <=> CoA + N-Acetylphinothricin  (cytosol)

175. 10-Formyltetrahydrofolate:L-glutamate ligase (ADP-forming) (rxn01210), EC 6.3.2.12, 6.3.2.17
   ATP + L-Glutamate + 10-Formyltetrahydrofolate => ADP + Phosphate + H+ + 10-Formyl-THF-L-glutamate  (cytosol)

176. 10-Formyltetrahydrofolyl L-glutamate:L-glutamate gamma-ligase (rxn06882), EC 6.3.2.17
   ATP + L-Glutamate + 10-Formyl-THF-L-glutamate => ADP + Phosphate + H+ + 10-Formyl-THF-polyglutamate  (cytosol)

177. 4-Hydroxy-L-glutamate:2-oxoglutarate aminotransferase (rxn02339), EC 2.6.1.23, 2.6.1.1
   2-Oxoglutarate + 4-Hydroxy-L-glutamate <=> L-Glutamate + 4-Hydroxy-2-oxoglutarate  (cytosol)

178. D-Lysine:2-oxoglutarate aminotransferase (rxn11943), EC 2.6.1.21
   2-Oxoglutarate + D-Lysine <=> L-Glutamate + 2-Oxo-6-aminocaproate  (cytosol)

179. (R)-10-Hydroxystearate 10-hydro-lyase (rxn02023), EC 4.2.1.53
   H2O + Oleate => (R)-10-Hydroxystearate  (cytosol)

180. D-O-Phosphoserine phosphohydrolase (rxn02046), EC 3.1.3.3
   H2O + D-O-Phosphoserine => Phosphate + H+ + D-Serine  (cytosol)

181. dTDPglucose 4-epimerase (rxn02138), EC 5.1.3.2
   dTDPglucose <=> dTDP-galactose  (cytosol)

182. 2-Acetolactate methylmutase (rxn02187), EC 5.4.99.3, 1.1.1.86
   2-Oxo-3-hydroxyisovalerate => ALCTT  (cytosol)

183. Galactosylglycerol galactohydrolase (rxn02581), EC 3.2.1.23
   H2O + Galactosylglycerol => Glycerol + Galactose  (cytosol)

184. (S,S)-Butane-2,3-diol:NAD+ oxidoreductase (rxn02632), EC 1.1.1.76
   NAD + (S,S)-2,3-Butanediol <=> NADH + H+ + (S)-Acetoin  (cytosol)

185. Digalactosylceramide galactohydrolase (rxn02822), EC 3.2.1.22
   H2O + Digalactosylceramide => Galactose + Cerebroside  (cytosol)

186. N-Acetylmuramoyl-Ala amidohydrolase (rxn02875), EC 3.5.1.28
   H2O + N-Acetylmuramoyl-Ala <=> L-Alanine + N-Acetyl-D-muramoate  (cytosol)

187. N-Acetylmuramoyl-Ala amidohydrolase (rxn14346), EC 3.5.1.28
   H2O + N-Acetylmuramoyl-Ala <=> L-Alanine + N-Acetylmuramate  (cytosol)

188. Trihexosylceramide N-acetylhexosaminohydrolase (rxn02922), EC 3.2.1.52
   H2O + Globoside => N-Acetyl-D-chondrosamine + Trihexosylceramide  (cytosol)

189. 3-Phospho-D-erythronate hydro-lyase (rxn02936), EC 4.2.1.11
   3-Phospho-D-erythronate <=> H2O + Phosphoenol-4-deoxy-3-tetrulosonate  (cytosol)

190. (S)-4-Amino-5-oxopentanoate:NADP+ 5-oxidoreductase (rxn02990), EC 1.2.1.41
   NADP + Phosphate + L-Glutamate1-semialdehyde <=> NADPH + L-Glutamyl 1-phosphate  (cytosol)

191. Androstan-3alpha,17beta-diol:NAD+ oxidoreductase (rxn03008), EC 1.1.1.53
   NADH + H+ + Androstanolone => NAD + Androstan-3alpha,17beta-diol  (cytosol)

192. Glycodeoxycholate amidohydrolase (rxn03094), EC 3.5.1.24
   H2O + Glycodeoxycholate <=> Glycine + Deoxycholate  (cytosol)

193. aminopeptidase (pro-gly) (rxn08133), EC 3.4.11.2
   H2O + L-Prolinylglycine <=> Glycine + L-Proline  (cytosol)

194. proline oxidase (rxn13741), EC 1.5.1.2
   L-Proline + Ubiquinone-8 => H+ + 1-Pyrroline-5-carboxylate + Ubiquinol-8  (cytosol)

195. Taurodeoxycholate amidohydrolase (rxn03095), EC 3.5.1.24
   H2O + Taurodeoxycholate <=> Taurine + Deoxycholate  (cytosol)

196. UDPgalactose:beta-D-galactosyl-1,4-N-acetyl-D-glucosamine (rxn03123), EC 2.4.1.87
   UDP-galactose + N-Acetyllactosamine <=> UDP + alpha-D-Galactosyl-1,3-beta-D-galactosyl-1,4-N-acetyl-D-glucosamine  (cytosol)

197. UDPgalactose:beta-D-galactosyl-beta-1,4-N-acetyl-D-glucosaminyl- (rxn03158), EC 2.4.1.87
   UDP-galactose + beta-D-Galactosyl-beta-1,4-N-acetyl-D-glucosaminylglycopeptide <=> UDP + alpha-D-Galactosyl-1,3-D-galactosylbeta-1,4-N-acetyglucosaminyl- glycopeptide  (cytosol)

198. ATP:L-methione S-adenosyltransferase (rxn03264), EC 2.5.1.6
   H2O + ATP + Selenomethionine <=> Phosphate + PPi + Se-Adenosylselenomethionine  (cytosol)

199. dTDP-6-deoxy-L-mannose:NADP+ 4-oxidoreductase (rxn03269), EC 1.1.1.133
   NADPH + H+ + GDP-4-oxo-L-rhamnose => NADP + GDP-L-rhamnose  (cytosol)

200. rxn03282, EC 1.1.1.1
   NAD + 5beta-Cholestane-3alpha,7alpha,26-triol <=> NADH + H+ + 3alpha,7alpha-Dihydroxy-5beta-cholestan-26-al  (cytosol)

201. Bilirubin beta-diglucuronide glucuronosohydrolase (rxn03387), EC 3.2.1.31
   2 H2O + 4 H+ + Bilirubin-bisglucuronoside => 2 Glucuronate + D-Urobilinogen  (cytosol)

202. Bilirubin beta-diglucuronide glucuronosohydrolase (rxn11641), EC 1.-.-.-, 3.2.1.31
   2 H2O + 6 H+ + Bilirubin-bisglucuronoside + Donor <=> 2 Glucuronate + D-Urobilinogen + Oxidized donor  (cytosol)

203. Undecaprenyl-diphospho-N-acetylmuramoyl-(N-acetylglucosamine)- (rxn03409), EC 6.3.1.2
   ATP + NH3 + Undecaprenyl-diphospho-N-acetylmuramoyl--N-acetylglucosamine-L-ala-D-glu-meso-2-6-diaminopimeloyl-D-ala-D-ala => ADP + Phosphate + H+ + Undecaprenyl-diphospho-N-acetylmuramoyl-(N-acetylglucosamine)-L-alanyl-D-glutaminyl-meso-2,6-diaminopimeloyl-D-alanyl-D-alanine  (cytosol)

204. Gal-beta1->3GalNAc-beta1->4Gal-beta1->4Glc-beta1->1'Cer (rxn03462), EC 3.2.1.23
   H2O + GA1 => Galactose + GA2  (cytosol)

205. beta-D-Galactosyl-1,4-beta-D-glucosylceramide (rxn02495), EC 3.2.1.52
   H2O + GA2 => N-Acetyl-D-chondrosamine + LacCer  (cytosol)

206. Acylneuraminyl hydrolase (rxn03465), EC 3.2.1.18
   H2O + GQ1 => Neu5Ac + GT1b  (cytosol)

207. rxn03467, EC 3.2.1.18
   H2O + GT1b => Neu5Ac + GD1b  (cytosol)

208. rxn03548, EC 1.1.1.1
   trans-3-Chloro-2-propene-1-ol => 2 H+ + 3-Chloroallyl aldehyde  (cytosol)

209. rxn03549, EC 1.1.1.1
   cis-3-Chloro-2-propene-1-ol => 2 H+ + 3-Chloroallyl aldehyde  (cytosol)

210. trans-hexaprenyltranstransferase (rxn03891), EC 2.5.1.30
   Isopentenyldiphosphate + all-trans-Hexaprenyl diphosphate => PPi + all-trans-Heptaprenyl diphosphate  (cytosol)

211. UDPMurAc(oyl-L-Ala-D-gamma-Glu-L-Lys-D-Ala-D-Ala):undecaprenyl- (rxn03902), EC 2.7.8.13
   Undecaprenylphosphate + UDP-N-acetylmuramoyl-L-alanyl-D-glutamyl-L-lysyl-D-alanyl-D-alanine <=> UMP + N-acetylmuramoyl-L-alanyl-D-glutamyl-L-lysyl-D-alanyl-D-alanine-diphosphoundecaprenol  (cytosol)

212. UDP-N-acetylglucosamine-N-acetylmuramyl-(pentapeptide)pyrophosphoryl-undecaprenol N-acetylglucosamine transferase (rxn03405), EC 2.4.1.227
   UDP-N-acetylglucosamine + N-acetylmuramoyl-L-alanyl-D-glutamyl-L-lysyl-D-alanyl-D-alanine-diphosphoundecaprenol <=> UDP + Undecaprenyl-diphospho-N-acetylmuramoyl-(N-acetylglucosamine)-L-alanyl-D-glutamyl-L-lysyl-D-alanyl-D-alanine  (cytosol)

213. Undecaprenyl-diphospho-N-acetylmuramoyl-(N-acetylglucosamine)- (rxn03406), EC 6.3.1.2
   ATP + NH3 + Undecaprenyl-diphospho-N-acetylmuramoyl-(N-acetylglucosamine)-L-alanyl-D-glutamyl-L-lysyl-D-alanyl-D-alanine => ADP + Phosphate + H+ + Undecaprenyl-diphospho-N-acetylmuramoyl-(N-acetylglucosamine)-L-alanyl-D-glutaminyl-L-lysyl-D-alanyl-D-alanine  (cytosol)

214. nitric oxide, NAD(P)H2:oxygen oxidoreductase (rxn03990), EC 1.14.12.17
   NADH + 2 O2 + 2 NO => NAD + H+ + 2 Nitrate  (cytosol)

215. nitric oxide, NADPH2:oxygen oxidoreductase (rxn03991), EC 1.14.12.17
   NADPH + 2 O2 + 2 NO => NADP + H+ + 2 Nitrate  (cytosol)

216. L-serine:NADP+ 3-oxidoreductase (rxn04137), EC 1.1.1.276
   NADPH + H+ + 2-Aminomalonate semialdehyde => NADP + L-Serine  (cytosol)

217. ferreirin:NADP+ oxidoreductase (rxn04418), EC 1.3.1.45
   NADPH + H+ + Dehydroferreirin <=> NADP + Ferreirin  (cytosol)

218. rxn04866, EC 1.1.1.271
   NADPH + H+ + GDP-4-keto-6-L-deoxygalactose => NADP + GDP-L-fucose  (cytosol)

219. L-iditol:NAD+ 2-oxidoreductase (rxn04943), EC 1.1.1.14
   NADH + H+ + L-Sorbose => NAD + L-Iditol  (cytosol)

220. di-trans,poly-cis-decaprenyl-diphosphate:isopentenyl-diphosphate (rxn05030), EC 2.5.1.31
   Isopentenyldiphosphate + all trans Decaprenyl diphosphate => PPi + Bactoprenyl diphosphate  (cytosol)

221. murein polymerizing transglycosylase 2 (three linked units) (rxn08958)
   Undecaprenyl-diphospho-N-acetylmuramoyl--N-acetylglucosamine-L-ala-D-glu-meso-2-6-diaminopimeloyl-D-ala-D-ala + two linked disacharide pentapeptide murein units (uncrosslinked, middle of chain) <=> Bactoprenyl diphosphate + three linked disacharide pentapeptide murein units (uncrosslinked, middle of chain)  (cytosol)

222. murein crosslinking transpeptidase 1A:(A2pm->D-ala) (periplasm) (rxn08889)
   three linked disacharide pentapeptide murein units (uncrosslinked, middle of chain) <=> 2 D-Alanine + three disacharide linked murein units (pentapeptide crosslinked tetrapeptide (A2pm->D-ala) tetrapeptide corsslinked tetrapeptide (A2pm->D-ala)) (middle of chain)  (cytosol)

223. murein D,D-carboxypeptidase (murein5px4p) (periplasm) (rxn08890), EC 3.4.16.4
   H2O + two disacharide linked murein units, pentapeptide crosslinked tetrapeptide (A2pm->D-ala) (middle of chain) <=> D-Alanine + two disacharide linked murein units, tetrapeptide corsslinked tetrapeptide (A2pm->D-ala) (middle of chain)  (cytosol)

224. murein D,D-carboxypeptidase (murein5px4px4p) (periplasm) (rxn08891), EC 3.4.16.4
   H2O + three disacharide linked murein units (pentapeptide crosslinked tetrapeptide (A2pm->D-ala) tetrapeptide corsslinked tetrapeptide (A2pm->D-ala)) (middle of chain) <=> D-Alanine + three disacharide linked murein units (tetrapeptide crosslinked tetrapeptide (A2pm->D-ala) & tetrapeptide corsslinked tetrapeptide (A2pm->D-ala)) (middle of chain)  (cytosol)

225. murein D,D-carboxypeptidase (murein5p5p) (periplasm) (rxn08892), EC 3.4.16.4
   H2O + two linked disacharide pentapeptide murein units (uncrosslinked, middle of chain) <=> D-Alanine + two linked disacharide pentapeptide and tetrapeptide murein units (uncrosslinked, middle of chain)  (cytosol)

226. murein D,D-carboxypeptidase (murein5p4p) (periplasm) (rxn08893), EC 3.4.16.4
   H2O + two linked disacharide pentapeptide and tetrapeptide murein units (uncrosslinked, middle of chain) <=> D-Alanine + two linked disacharide tetrapeptide murein units (uncrosslinked, middle of chain)  (cytosol)

227. murein D,D-carboxypeptidase (murein5p3p) (periplasm) (rxn08894), EC 3.4.16.4
   H2O + two linked disacharide pentapeptide and tripeptide murein units (uncrosslinked, middle of chain) <=> D-Alanine + two linked disacharide tetrapeptide and tripeptide murein units (uncrosslinked, middle of chain)  (cytosol)

228. murein L,D-carboxypeptidase (murein4p3p) (periplasm) (rxn08929), EC 3.4.17.13
   H2O + two linked disacharide tetrapeptide and tripeptide murein units (uncrosslinked, middle of chain) <=> D-Alanine + two linked disacharide tripeptide murein units (uncrosslinked, middle of chain)  (cytosol)

229. murein D,D-endopeptidase (murein5px4p) (periplasm) (rxn08897)
   H2O + two disacharide linked murein units, pentapeptide crosslinked tetrapeptide (A2pm->D-ala) (middle of chain) <=> two linked disacharide pentapeptide and tetrapeptide murein units (uncrosslinked, middle of chain)  (cytosol)

230. 5'-ribonucleotide phosphohydrolase (rxn05050), EC 3.1.3.5
   H2O + 5'-Ribonucleotide => Phosphate + H+ + Ribonucleoside  (cytosol)

231. FACOAL140(ISO) (rxn05247), EC 6.2.1.3
   ATP + CoA + H+ + fa1 => PPi + AMP + fa1coa  (cytosol)

232. FACOAL150(anteiso) (rxn05248), EC 6.2.1.3
   ATP + CoA + H+ + fa4 => PPi + AMP + fa4coa  (cytosol)

233. FACOAL150(ISO) (rxn05249), EC 6.2.1.3
   ATP + CoA + H+ + fa3 => PPi + AMP + fa3coa  (cytosol)

234. FACOAL160(ISO) (rxn05250), EC 6.2.1.3
   ATP + CoA + H+ + fa6 => PPi + AMP + fa6coa  (cytosol)

235. FACOAL170(anteiso) (rxn05251), EC 6.2.1.3
   ATP + CoA + H+ + fa12 => PPi + AMP + fa12coa  (cytosol)

236. FACOAL170(ISO) (rxn05252), EC 6.2.1.3
   ATP + CoA + H+ + fa11 => PPi + AMP + fa11coa  (cytosol)

237. cysteine synthase (Thiosulfate) (rxn05733), EC 4.2.99.8, 2.5.1.47, 2.5.1.49
   H2S2O3 + O-Acetyl-L-serine + trdrd => Acetate + Sulfite + L-Cysteine + trdox  (cytosol)

238. Chloride:hydrogen-peroxide oxidoreductase (rxn05762), EC 1.11.1.10
   H2O2 + 2 Cl- + 2 RH <=> 2 H2O + 2 RCl  (cytosol)

239. chloride:hydrogen-peroxide oxidoreductase (rxn13963), EC 1.11.1.10
   H2O2 + Cl- + RH <=> 2 H2O + RCl  (cytosol)

240. rxn05778, EC 1.4.1.1, 1.4.1.2, 1.4.1.3, 1.4.1.4, 1.4.1.5, 1.4.1.7, 1.4.1.8, 1.4.1.9, 1.4.1.10, 1.4.1.12, 1.4.1.15, 1.4.1.19, 1.4.1.20
   NADH + NH3 + 2-Oxo acid => H2O + NAD + alpha-Amino acid  (cytosol)

241. rxn05779, EC 1.4.1.1, 1.4.1.2, 1.4.1.3, 1.4.1.4, 1.4.1.5, 1.4.1.7, 1.4.1.8, 1.4.1.9, 1.4.1.10, 1.4.1.12, 1.4.1.15, 1.4.1.19, 1.4.1.20
   NADPH + NH3 + 2-Oxo acid => H2O + NADP + alpha-Amino acid  (cytosol)

242. Oxalosuccinate:NADP+ oxidoreductase (decarboxylating) (rxn05794), EC 1.1.1.42
   NADPH + CO2 + 2-Oxoglutarate => NADP + 2 H+ + Oxalosuccinate  (cytosol)

243. Acyl phosphate phosphohydrolase (rxn05854), EC 3.6.1.7
   H2O + Acyl phosphate => Phosphate + Carboxylic acid + 2 H+  (cytosol)

244. 3-Acylpyruvate acylhydrolase (rxn05856), EC 3.7.1.5
   H2O + 3-Acylpyruvate => Pyruvate + Carboxylic acid + H+  (cytosol)

245. Secondary_alcohol:NAD+ oxidoreductase (rxn05872), EC 1.1.1.1
   NADH + H+ + Ketone => NAD + Secondary alcohol  (cytosol)

246. Orthophosphoric-monoester phosphohydrolase (alkaline optimum) (rxn05874), EC 3.1.3.1, 3.1.3.2
   H2O + Phosphate monoester => Phosphate + Alcohol + H+  (cytosol)

247. Dethiobiotin:sulfur sulfurtransferase (rxn05927), EC 2.8.1.6
   2 S-Adenosyl-L-methionine + S + Dethiobiotin => 2 L-Methionine + BIOT + 2 5'-Deoxyadenosine  (cytosol)

248. Formate acetyltransferase-glycine (rxn06768), EC 1.97.1.4
   S-Adenosyl-L-methionine + Dihydroflavodoxin + [Formate C-acetyltransferase]-glycine <=> L-Methionine + 5'-Deoxyadenosine + Flavodoxin semiquinone + [Formate C-acetyltransferase]-glycin-2-yl radical  (cytosol)

249. L-Histidinal:NAD+ oxidoreductase (rxn05934), EC 1.1.1.23
   2 NADH + H+ + L-Histidine => H2O + 2 NAD + L-Histidinal  (cytosol)

250. 2-Lysophosphatidylcholine acylhydrolase (rxn05962), EC 3.1.1.5
   2 H2O + Lecithin => 2 Carboxylic acid + 2 H+ + Glycerophosphocholine  (cytosol)

251. Phosphatidylcholine 2-acylhydrolase (rxn05965), EC 3.1.1.4
   H2O + Lecithin => Carboxylic acid + H+ + 2-Lysolecithin  (cytosol)

252. Phosphatidylcholine 1-acylhydrolase (rxn05966), EC 3.1.1.32
   H2O + Lecithin => Carboxylic acid + H+ + 3-Lysolecithin  (cytosol)

253. 2-Acyl-sn-glycero-3-phosphocholine acylhydrolase (rxn01982), EC 3.1.1.5
   H2O + 3-Lysolecithin => Carboxylic acid + H+ + Glycerophosphocholine  (cytosol)

254. triacylglycerol acylhydrolase (rxn05990), EC 3.1.1.3, 3.1.1.34, 3.1.1.79
   H2O + Triglyceride => Carboxylic acid + H+ + 1,2-Diacyl-sn-glycerol  (cytosol)

255. 1,2-Diacyl-sn-glycerol acylhydrolase (rxn06218), EC 3.1.1.3
   H2O + 1,2-Diacyl-sn-glycerol => Carboxylic acid + H+ + 2-Glyceride  (cytosol)

256. acyl-[acyl-carrier-protein]:NAD+ oxidoreductase (rxn05994), EC 1.3.1.9
   NADH + H+ + trans-2,3-Dehydroacyl-[acyl-carrier protein] => NAD + Acyl-[acyl-carrier protein]  (cytosol)

257. NADH:ubiquinone oxidoreductase (rxn06108), EC 1.6.5.3
   NADH + H+ + Q => NAD + QH2  (cytosol)

258. UDP-N-acetyl-D-glucosamine:phosphatidylinositol (rxn06209), EC 2.4.1.198
   UDP-N-acetylglucosamine + 1-Phosphatidyl-myo-inositol <=> UDP + N-Acetyl-D-glucosaminylphosphatidylinositol  (cytosol)

259. UDPgalactose:beta-D-galactosyl-1,4-N-acetyl-D-glucosaminide (rxn06244), EC 2.4.1.87
   UDP-galactose + beta-D-Galactosyl-1,4-N-acetyl-D-glucosaminyl-R <=> UDP + alpha-D-Galactosyl-1,3-beta-D-galactosyl-1,4-N-acetyl-D- glucosaminyl-R  (cytosol)

260. tRNA-uridine uracilmutase (rxn06298), EC 5.4.99.12
   tRNA uridine => tRNA pseudouridine  (cytosol)

261. Plasmenylcholine 2-acylhydrolase (rxn06312), EC 3.1.1.4
   H2O + Plasmenylcholine => H+ + 1-Alkenylglycerophosphocholine + Alkanate  (cytosol)

262. 1-(1-Alkenyl)-sn-glycero-3-phosphocholine acylhydrolase (rxn03102), EC 3.1.1.5
   H2O + 1-Alkenylglycerophosphocholine => H+ + Glycerophosphocholine + Alkenate  (cytosol)

263. alpha-L-fucoside fucohydrolase (rxn06328), EC 3.2.1.51
   H2O + alpha-L-Fucoside => Alcohol + L-Fucose  (cytosol)

264. (3R)-3-Hydroxyacyl-CoA hydro-lyase (rxn06347), EC 4.2.1.17
   (R)-3-Hydroxyacyl-CoA <=> H2O + cis-2,3-Dehydroacyl-CoA  (cytosol)

265. ATP:[L-glutamate:ammonia ligase (ADP-forming)] adenylyltransferase (rxn06390), EC 2.7.7.42
   ATP + [L-Glutamate:ammonia ligase (ADP-forming)] => PPi + Adenylyl-[L-glutamate:ammonia ligase (ADP-forming)]  (cytosol)

266. rxn06394, EC 3.2.1.18
   H2O + GM3 => Neu5Ac + LacCer  (cytosol)

267. tRNA-guanine:queuine tRNA-ribosyltransferase (rxn06485), EC 2.4.2.29
   Base Q + tRNA guanine => H+ + Guanine + tRNA queuine  (cytosol)

268. Monoamide of a dicarboxylic acid amidohydrolase (rxn06489), EC 3.5.1.3
   H2O + Monoamide of a dicarboxylic acid => NH3 + Dicarboxylate  (cytosol)

269. (S)-2-haloacid halidohydrolase (rxn06500), EC 3.8.1.2, 3.8.1.10
   H2O + (S)-2-Haloacid <=> 2 H+ + Halide + (R)-2-Hydroxyacid  (cytosol)

270. Monocarboxylic acid amide amidohydrolase (rxn06522), EC 3.5.1.4
   H2O + Monocarboxylic acid amide => NH3 + Carboxylic acid  (cytosol)

271. UDPglucose:poly(glycerol-phosphate) alpha-D-glucosyltransferase (rxn06565), EC 2.4.1.52
   UDP-glucose + (Glycerophosphate)n <=> UDP + alpha-D-Glucosylpoly(glycerol phosphate)  (cytosol)

272. Aminoacyl-tRNA aminoacylhydrolase (rxn06624), EC 3.1.1.29
   H2O + N-Substituted aminoacyl-tRNA => H+ + tRNA + N-Substituted amino acid  (cytosol)

273. 2'-Deoxyribonucleoside triphosphate:oxydized-thioredoxin (rxn06648), EC 1.17.4.2
   Ribonucleoside triphosphate + trdrd => H2O + 2'-Deoxyribonucleoside triphosphate + trdox  (cytosol)

274. biotin-carboxyl-carrier-protein:carbon-dioxide ligase (ADP-forming) (rxn06672), EC 6.3.4.14
   ATP + H2CO3 + Holo-[carboxylase] <=> ADP + Phosphate + H+ + Carboxybiotin-carboxyl-carrier protein  (cytosol)

275. Digalactosyl-diacylglycerol galactohydrolase (rxn06701), EC 3.2.1.22
   H2O + DGDG => Galactose + MGDG  (cytosol)

276. rxn06760, EC 3.2.1.18
   H2O + GD1a => Neu5Ac + GM1  (cytosol)

277. D-Galactosyl-N-acetyl-D-galactosaminyl-(N-acetylneuraminyl)-D- (rxn06751), EC 3.2.1.23
   H2O + GM1 => Galactose + GM2  (cytosol)

278. rxn06752, EC 3.2.1.18
   H2O + GM2 => Neu5Ac + GA2  (cytosol)

279. Cyanoglycoside glucohydrolase (rxn06823), EC 3.2.1.21
   H2O + Cyanoglycoside => D-Glucose + Cyanohydrin  (cytosol)

280. rxn06889, EC 1.1.1.1
   cis-3-Chloro-2-propene-1-ol => 2 H+ + cis-3-Chloroallyl aldehyde  (cytosol)

281. Formyl-L-methionyl peptide amidohydrolase (rxn06947), EC 3.5.1.88
   H2O + Formyl-L-methionyl peptide <=> Formate + H+ + Methionyl peptide  (cytosol)

282. rubredoxin:superoxide oxidoreductase (rxn06958), EC 1.15.1.2
   2 H+ + O2- + Reduced rubredoxin <=> H2O2 + Oxidized rubredoxin  (cytosol)

283. rxn07056, EC 3.5.1.1, 3.5.1.2, 3.5.1.3, 3.5.1.4, 3.5.1.5, 3.5.1.6, 3.5.1.12, 3.5.1.19, 3.5.1.20, 3.5.1.29, 3.5.1.30, 3.5.1.35, 3.5.1.38, 3.5.1.42, 3.5.1.43, 3.5.1.44
   H2O + Amide => NH3 + Carboxylic acid  (cytosol)

284. NADH:quinone oxidoreductase (rxn07251), EC 1.6.5.2
   NADH + H+ + Chinone => NAD + Quinol  (cytosol)

285. rxn07846, EC 4.6.1.-
   2 GTP <=> 2 PPi + cdiGMP  (cytosol)

286. 3-oxoacyl-[acyl-carrier-protein] reductase (n-C12:1) (rxn07987), EC 1.1.1.100
   NADPH + H+ + 3-oxo-cis-dodec-5-enoyl-[acyl-carrier protein] => NADP + (R)-3-hydroxy-cis-dodec-5-enoyl-[acyl-carrier protein]  (cytosol)

287. 3-oxoacyl-[acyl-carrier-protein] reductase (n-C14:1) (rxn07989), EC 1.1.1.100
   NADPH + H+ + 3-oxo-cis-myristol-7-eoyl-[acyl-carrier protein] => NADP + (R)-3-hydroxy-cis-myristol-7-eoyl-[acyl-carrier protein]  (cytosol)

288. 3-oxoacyl-[acyl-carrier-protein] reductase (n-C16:1) (rxn07991), EC 1.1.1.100
   NADPH + H+ + 3-oxo-cis-palm-9-eoyl-[acyl-carrier protein] => NADP + (R)-3-hydroxy-cis-palm-9-eoyl-[acyl-carrier protein]  (cytosol)

289. 3-oxoacyl-[acyl-carrier-protein] reductase (n-C18:0) (rxn07992), EC 1.1.1.100
   NADPH + H+ + 3-Oxooctadecanoyl-[acyl-carrier protein] => NADP + R-3-Hydroxyoctadecanoyl-acyl-carrierprotein-  (cytosol)

290. 3-oxoacyl-[acyl-carrier-protein] reductase (n-C18:1) (rxn07993), EC 1.1.1.100
   NADPH + H+ + 3-oxo-cis-vacc-11-enoyl-[acyl-carrier protein] => NADP + (R)-3-hydroxy-cis-vacc-11-enoyl-[acyl-carrier protein]  (cytosol)

291. 3-oxoacyl-[acyl-carrier-protein] reductase (n-C4:0) (rxn07994), EC 1.1.1.100
   NADPH + H+ + Acetoacetyl-ACP => NADP + (R)-3-Hydroxyacyl-[acyl-carrier protein]  (cytosol)

292. N-acetyl-D-galactosamine 1-phosphatase (periplasm) (rxn08035), EC 3.1.3.10
   H2O + N-Acetyl-D-galactosamine 1-phosphate => Phosphate + H+ + N-Acetyl-D-chondrosamine  (cytosol)

293. N-acetyl-D-glucosamine 1-phosphatase (periplasm) (rxn08038), EC 3.1.3.10
   H2O + N-Acetyl-D-glucosamine1-phosphate => Phosphate + H+ + N-Acetyl-D-glucosamine  (cytosol)

294. 4-amino-2-methyl-5-phosphomethylpyrimidine synthetase (rxn08131)
   H2O + NAD + AIR => NADH + 2 Formate + 4 H+ + 4-Amino-5-phosphomethyl-2-methylpyrimidine  (cytosol)

295. Biotin synthase (rxn08180), EC 2.8.1.6
   S-Adenosyl-L-methionine + S + Dethiobiotin => L-Methionine + H+ + BIOT + 5'-Deoxyadenosine  (cytosol)

296. diacylglycerol kinase (n-C12:0) (rxn08294), EC 2.7.1.107
   ATP + 1,2-Diacyl-sn-glycerol didodecanoyl => ADP + 1,2-didodecanoyl-sn-glycerol 3-phosphate  (cytosol)

297. diacylglycerol kinase (n-C14:0) (rxn08295), EC 2.7.1.107
   ATP + 1,2-Diacyl-sn-glycerol ditetradecanoyl => ADP + 1,2-ditetradecanoyl-sn-glycerol 3-phosphate  (cytosol)

298. diacylglycerol kinase (n-C14:1) (rxn08296), EC 2.7.1.107
   ATP + 1,2-Diacyl-sn-glycerol ditetradec-7-enoyl => ADP + 1,2-ditetradec-7-enoyl-sn-glycerol 3-phosphate  (cytosol)

299. diacylglycerol kinase (n-C16:0) (rxn08297), EC 2.7.1.107
   ATP + 1,2-Diacyl-sn-glycerol dihexadecanoyl => ADP + 1,2-dihexadecanoyl-sn-glycerol 3-phosphate  (cytosol)

300. diacylglycerol kinase (n-C16:1) (rxn08298), EC 2.7.1.107
   ATP + 1,2-Diacyl-sn-glycerol dihexadec-9-enoyl => ADP + 1,2-dihexadec-9-enoyl-sn-glycerol 3-phosphate  (cytosol)

301. diacylglycerol kinase (n-C18:0) (rxn08299), EC 2.7.1.107
   ATP + 1,2-Diacyl-sn-glycerol dioctadecanoyl => ADP + 1,2-dioctadecanoyl-sn-glycerol 3-phosphate  (cytosol)

302. diacylglycerol kinase (n-C18:1) (rxn08300), EC 2.7.1.107
   ATP + 1,2-Diacyl-sn-glycerol dioctadec-11-enoyl => ADP + 1,2-dioctadec-11-enoyl-sn-glycerol 3-phosphate  (cytosol)

303. enoyl-[acyl-carrier-protein] reductase (NADH) (n-C12:1) (rxn08386), EC 1.3.1.9
   NADH + H+ + trans-3-cis-5-dodecenoyl-[acyl-carrier protein] => NAD + cis-dodec-5-enoyl-[acyl-carrier protein]  (cytosol)

304. enoyl-[acyl-carrier-protein] reductase (NADH) (n-C14:1) (rxn08390), EC 1.3.1.9
   NADH + H+ + trans-3-cis-7-myristoleoyl-[acyl-carrier protein] => NAD + Tetradecenoyl-ACP  (cytosol)

305. enoyl-[acyl-carrier-protein] reductase (NADH) (n-C16:1) (rxn08394), EC 1.3.1.9
   NADH + H+ + trans-3-cis-9-palmitoleoyl-[acyl-carrier protein] => NAD + Hexadecenoyl-ACP  (cytosol)

306. enoyl-[acyl-carrier-protein] reductase (NADH) (n-C18:0) (rxn08396), EC 1.3.1.9
   NADH + H+ + trans-octadec-2-enoyl-[acyl-carrier protein] => NAD + Octadecanoyl-ACP  (cytosol)

307. enoyl-[acyl-carrier-protein] reductase (NADH) (n-C18:1) (rxn08398), EC 1.3.1.9
   NADH + H+ + trans-3-cis-11-vacceoyl-[acyl-carrier protein] => NAD + Octadecenoyl-ACP  (cytosol)

308. 3-hydroxyacyl-CoA dehydratase (3-hydroxyoctadecanoyl-CoA) (rxn08413), EC 4.2.1.17
   H2O + (2E)-Octadecenoyl-CoA => (S)-3-Hydroxyoctadecanoyl-CoA  (cytosol)